# Nucleotide metabolism - Spiroplasma mirum GNAT3597
KEGG pathway satr01232
Organism: Spiroplasma mirum GNAT3597 (Prokaryotes > Bacteria > Mycoplasmatota > Spiroplasma)
Genes are placed on KEGG's reference pathway by orthology. The organism may not use every step.
Class: Pathway map

Guanine ribonucleotide biosynthesis, IMP => GDP,GTP (module M00050, partly present)
Step 1: IMP => Xanthosine 5'-phosphate. IMP + NAD+ + H2O <=> Xanthosine 5'-phosphate + NADH + H+ (R01130, EC 1.1.1.205). Catalysed by IMP dehydrogenase: guaB (SATRI_v1c12700).
Step 2: Xanthosine 5'-phosphate => GMP. ATP + Xanthosine 5'-phosphate + Ammonia <=> AMP + Diphosphate + GMP (R01230, EC 6.3.5.2). Catalysed by GMP synthase (glutamine-hydrolysing): guaA (SATRI_v1c10520). Alternatively: ATP + Xanthosine 5'-phosphate + L-Glutamine + H2O <=> AMP + Diphosphate + GMP + L-Glutamate (R01231, EC 6.3.5.2). Catalysed by GMP synthase (glutamine-hydrolysing): guaA.
Step 3: GMP <=> GDP. ATP + GMP <=> ADP + GDP (R00332, EC 2.7.4.8). Catalysed by guanylate kinase: gmk (SATRI_v1c09410).
Step 4: GDP <=> GTP. Reaction R00330. No gene is listed for this step.

Deoxyribonucleotide biosynthesis, ADP/GDP/CDP/UDP => dATP/dGTP/dCTP/dUTP (module M00053, partly present)
Step 1: ADP => dADP. dADP + Thioredoxin disulfide + H2O <=> Thioredoxin + ADP (R02017, EC 1.17.4.1). Catalysed by ribonucleoside-diphosphate reductase alpha chain: nrdA (SATRI_v1c04230), nrdE (SATRI_v1c08040); ribonucleoside-diphosphate reductase beta chain: nrdF (SATRI_v1c08060).
Step 2: dADP <=> dATP. Reaction R01137. No gene is listed for this step.
Step 3: New starting compound: GDP => dGDP. dGDP + Thioredoxin disulfide + H2O <=> GDP + Thioredoxin (R02019, EC 1.17.4.1). Catalysed by ribonucleoside-diphosphate reductase alpha chain: nrdA, nrdE; ribonucleoside-diphosphate reductase beta chain: nrdF.
Step 4: dGDP <=> dGTP. Reaction R01857. No gene is listed for this step.
Step 5: New starting compound: CDP => dCDP. dCDP + Thioredoxin disulfide + H2O <=> Thioredoxin + CDP (R02024, EC 1.17.4.1). Catalysed by ribonucleoside-diphosphate reductase alpha chain: nrdA, nrdE; ribonucleoside-diphosphate reductase beta chain: nrdF.
Step 6: dCDP <=> dCTP. Reaction R02326. No gene is listed for this step.
Step 7: New starting compound: UDP <=> dUDP. dUDP + Thioredoxin disulfide + H2O <=> Thioredoxin + UDP (R02018, EC 1.17.4.1). Catalysed by ribonucleoside-diphosphate reductase alpha chain: nrdA, nrdE; ribonucleoside-diphosphate reductase beta chain: nrdF.
Step 8: dUDP <=> dUTP. Reaction R02331. No gene is listed for this step.

Adenine ribonucleotide biosynthesis, IMP => ADP,ATP (module M00049, partly present)
Step 1: IMP => N6-(1,2-Dicarboxyethyl)-AMP. GTP + IMP + L-Aspartate <=> GDP + Orthophosphate + N6-(1,2-Dicarboxyethyl)-AMP (R01135, EC 6.3.4.4). Catalysed by adenylosuccinate synthase: purA (SATRI_v1c02720).
Step 2: N6-(1,2-Dicarboxyethyl)-AMP => AMP. N6-(1,2-Dicarboxyethyl)-AMP <=> Fumarate + AMP (R01083, EC 4.3.2.2). Catalysed by adenylosuccinate lyase: purB (SATRI_v1c02730).
Step 3: AMP <=> ADP. ATP + AMP <=> 2 ADP (R00127, EC 2.7.4.3). Catalysed by adenylate kinase: adk (SATRI_v1c03370).
Step 4: ADP <=> ATP. Reaction R00331. No gene is listed for this step.

Pyrimidine ribonucleotide biosynthesis, UMP => UDP/UTP,CDP/CTP (module M00052, partly present)
Step 1: UMP <=> UDP. ATP + UMP <=> ADP + UDP (R00158, EC 2.7.4.22). Catalysed by uridylate kinase: pyrH (SATRI_v1c08970).
Step 2: UDP <=> UTP. Reaction R00156. No gene is listed for this step.
Step 3: UTP => CTP. ATP + UTP + Ammonia <=> ADP + Orthophosphate + CTP (R00571, EC 6.3.4.2). Catalysed by CTP synthase: pyrG (SATRI_v1c02600). Alternatively: ATP + UTP + L-Glutamine + H2O <=> ADP + Orthophosphate + CTP + L-Glutamate (R00573, EC 6.3.4.2). Catalysed by CTP synthase: pyrG.
Step 4: CTP <=> CDP. Reaction R00570. No gene is listed for this step.

Pyrimidine deoxyribonucleotide biosynthesis, UDP => dTTP (module M00938, partly present)
Step 1: UDP <=> dUDP. Reaction R02018 (nrdA, nrdE, nrdF), as in step 7 of module M00053.
Step 2: dUDP <=> dUTP. Reaction R02331. No gene is listed for this step.
Step 3: dUTP => dUMP. Reaction R02100. No gene is listed for this step.
Step 4: dUMP => dTMP. dUMP + 5,10-Methylenetetrahydrofolate <=> Dihydrofolate + dTMP (R02101, EC 2.1.1.45). Catalysed by thymidylate synthase: thyA (SATRI_v1c04850).
Step 5: dTMP => dTDP. ATP + dTMP <=> ADP + dTDP (R02094, EC 2.7.4.9). Catalysed by dTMP kinase: tmk (SATRI_v1c00090).
Step 6: dTDP <=> dTTP. Reaction R02093. No gene is listed for this step.

Further reactions
- Inosine <=> Hypoxanthine. Inosine + Orthophosphate <=> Hypoxanthine + alpha-D-Ribose 1-phosphate (R01863, EC 2.4.2.1). Catalysed by purine-nucleoside phosphorylase: deoD (SATRI_v1c03570).
- Guanosine <=> Guanine. Guanosine + Orthophosphate <=> Guanine + alpha-D-Ribose 1-phosphate (R02147, EC 2.4.2.1). Catalysed by purine-nucleoside phosphorylase: deoD.
- Adenine <=> AMP. AMP + Diphosphate <=> Adenine + 5-Phospho-alpha-D-ribose 1-diphosphate (R00190, EC 2.4.2.7). Catalysed by adenine phosphoribosyltransferase: apt (SATRI_v1c05480).
- Hypoxanthine => IMP. IMP + Diphosphate <=> Hypoxanthine + 5-Phospho-alpha-D-ribose 1-diphosphate (R01132, EC 2.4.2.8). Catalysed by hypoxanthine phosphoribosyltransferase: hprT (SATRI_v1c09880), hprT (SATRI_v1c10530).
- GMP => IMP. IMP + Ammonia + NADP+ <=> GMP + NADPH + H+ (R01134, EC 1.7.1.7). Catalysed by GMP reductase: guaC (SATRI_v1c08330).
- Deoxyguanosine <=> Guanine. Deoxyguanosine + Orthophosphate <=> Guanine + 2-Deoxy-D-ribose 1-phosphate (R01969, EC 2.4.2.1). Catalysed by purine-nucleoside phosphorylase: deoD.
- Guanine => GMP. GMP + Diphosphate <=> Guanine + 5-Phospho-alpha-D-ribose 1-diphosphate (R01229, EC 2.4.2.8). Catalysed by hypoxanthine phosphoribosyltransferase: hprT.
- dGMP <=> dGDP. ATP + dGMP <=> ADP + dGDP (R02090, EC 2.7.4.8). Catalysed by guanylate kinase: gmk.
- Uracil => UMP. UMP + Diphosphate <=> Uracil + 5-Phospho-alpha-D-ribose 1-diphosphate (R00966, EC 2.4.2.9). Catalysed by uracil phosphoribosyltransferase: upp (SATRI_v1c00940).
- Uridine => UMP. ATP + Uridine <=> ADP + UMP (R00964, EC 2.7.1.48). Catalysed by uridine kinase: udk (SATRI_v1c07060).
- Uridine => UMP. GTP + Uridine <=> GDP + UMP (R00968, EC 2.7.1.48). Catalysed by uridine kinase: udk.
- Uridine <=> Uracil. Uridine + Orthophosphate <=> Uracil + alpha-D-Ribose 1-phosphate (R01876, EC 2.4.2.2). Catalysed by pyrimidine-nucleoside phosphorylase: deoA (SATRI_v1c04880).
- Cytidine => CMP. ATP + Cytidine <=> ADP + CMP (R00513, EC 2.7.1.48). Catalysed by uridine kinase: udk.
- CMP <=> CDP. ATP + CMP <=> ADP + CDP (R00512, EC 2.7.4.25). Catalysed by CMP/dCMP kinase: cmk (SATRI_v1c04070).
- Cytidine => CMP. GTP + Cytidine <=> GDP + CMP (R00517, EC 2.7.1.48). Catalysed by uridine kinase: udk.
- Cytidine => Uridine. Cytidine + H2O <=> Uridine + Ammonia (R01878, EC 3.5.4.5). Catalysed by cytidine deaminase: cdd (SATRI_v1c08260).
- Cytidine <=> Cytosine. Cytidine + Orthophosphate <=> Cytosine + alpha-D-Ribose 1-phosphate (R02296, EC 2.4.2.2). Catalysed by pyrimidine-nucleoside phosphorylase: deoA.
- dCMP => dUMP. dCMP + H2O <=> dUMP + Ammonia (R01663, EC 3.5.4.12). Catalysed by dCMP deaminase: comEB (SATRI_v1c07660).
- dUMP => dUDP. ATP + dUMP <=> ADP + dUDP (R02098, EC 2.7.4.9). Catalysed by dTMP kinase: tmk.
- Deoxyuridine => dUMP. ATP + Deoxyuridine <=> ADP + dUMP (R02099, EC 2.7.1.21). Catalysed by thymidine kinase: tdk (SATRI_v1c00480).
- Deoxycytidine => dCMP. ATP + Deoxycytidine <=> ADP + dCMP (R01666, EC 2.7.1.74). Catalysed by deoxyadenosine/deoxycytidine kinase: dck (SATRI_v1c04920).
- dCMP <=> dCDP. ATP + dCMP <=> ADP + dCDP (R01665, EC 2.7.4.25). Catalysed by CMP/dCMP kinase: cmk.
- Deoxycytidine => Deoxyuridine. Deoxycytidine + H2O <=> Deoxyuridine + Ammonia (R02485, EC 3.5.4.5). Catalysed by cytidine deaminase: cdd.
- Thymidine => dTMP. ATP + Thymidine <=> ADP + dTMP (R01567, EC 2.7.1.21). Catalysed by thymidine kinase: tdk.
- Thymidine <=> Thymine. Thymidine + Orthophosphate <=> Thymine + 2-Deoxy-D-ribose 1-phosphate (R01570, EC 2.4.2.2). Catalysed by pyrimidine-nucleoside phosphorylase: deoA.
- Adenosine <=> Adenine. Adenosine + Orthophosphate <=> Adenine + alpha-D-Ribose 1-phosphate (R01561, EC 2.4.2.1). Catalysed by purine-nucleoside phosphorylase: deoD.
- Xanthine => Xanthosine 5'-phosphate. Xanthosine 5'-phosphate + Diphosphate <=> Xanthine + 5-Phospho-alpha-D-ribose 1-diphosphate (R02142, EC 2.4.2.8). Catalysed by hypoxanthine phosphoribosyltransferase: hprT.
- Xanthosine <=> Xanthine. Xanthosine + Orthophosphate <=> Xanthine + alpha-D-Ribose 1-phosphate (R02297, EC 2.4.2.1). Catalysed by purine-nucleoside phosphorylase: deoD.
- XTP => Xanthosine 5'-phosphate. XTP + H2O <=> Xanthosine 5'-phosphate + Diphosphate (R02720, EC 3.6.1.66). Catalysed by XTP/dITP diphosphohydrolase: rdgB (SATRI_v1c07250).
- dITP => 2'-Deoxyinosine 5'-phosphate. dITP + H2O <=> 2'-Deoxyinosine 5'-phosphate + Diphosphate (R03531, EC 3.6.1.66). Catalysed by XTP/dITP diphosphohydrolase: rdgB.
- Deoxyinosine <=> Hypoxanthine. Deoxyinosine + Orthophosphate <=> Hypoxanthine + 2-Deoxy-D-ribose 1-phosphate (R02748, EC 2.4.2.1). Catalysed by purine-nucleoside phosphorylase: deoD.
- dAMP <=> dADP. ATP + dAMP <=> ADP + dADP (R01547, EC 2.7.4.3). Catalysed by adenylate kinase: adk.
- Deoxyadenosine => dAMP. ATP + Deoxyadenosine <=> ADP + dAMP (R02089, EC 2.7.1.76). Catalysed by deoxyadenosine/deoxycytidine kinase: dck.
- Deoxyadenosine <=> Adenine. Deoxyadenosine + Orthophosphate <=> Adenine + 2-Deoxy-D-ribose 1-phosphate (R02557, EC 2.4.2.1). Catalysed by purine-nucleoside phosphorylase: deoD.
